Organism: Saccharomyces cerevisiae S288C
Source: YMDB

Reactions of these enzymes among the pathway's metabolites
1. PA(12:0/16:1(11Z)) + Hydrogen Ion + Cytidine triphosphate => Pyrophosphate + CDP-DG(12:0/16:1(11Z)); enzyme: Phosphatidate cytidylyltransferase (CDS1), Phosphatidate cytidylyltransferase, mitochondrial (TAM41)
2. CDP-DG(12:0/16:1(11Z)) + Glycerol 3-phosphate => PGP(16:0/16:0) + Hydrogen Ion + Cytidine monophosphate; enzyme: CDP-diacylglycerol--glycerol-3-phosphate 3-phosphatidyltransferase (PGS1)
3. PGP(16:0/16:0) + water => phosphate + PG(16:0/16:0); enzyme: Phosphatidylglycerophosphatase GEP4, mitochondrial (GEP4)
4. PG(16:0/16:0) + CDP-DG(16:1(11Z)/20:1(13Z)) => Cytidine monophosphate + Hydrogen Ion + CL(12:0/16:1(11Z)/16:1(11Z)/20:1(13Z)); enzyme: Cardiolipin synthase (CRD1)
5. CL(12:0/16:1(11Z)/16:1(11Z)/20:1(13Z)) => 1-MLCL(0:0/16:0/16:0/16:0); enzyme: Cld1p (N1P9W4)
6. 2-MLCL(16:0/16:0/16:0/0:0) => CL(12:0/16:1(11Z)/16:1(11Z)/20:1(13Z)); enzyme: Taz1p (N1NWI7)

Proteins
Probable 1-acyl-sn-glycerol-3-phosphate acyltransferase (SLC1, YDL052C, P33333); Glycerol-3-phosphate O-acyltransferase 1 (GPT1, YBL011W, P32784); Glycerol-3-phosphate O-acyltransferase 2 (GPT2, YKR067W, P36148); Lysophospholipid acyltransferase (ALE1, YOR175C, Q08548); CDP-diacylglycerol--glycerol-3-phosphate 3-phosphatidyltransferase (PGS1, YCL004W, P25578); Phosphatidate cytidylyltransferase (CDS1, YBR029C, P38221); Cardiolipin synthase (CRD1, YDL142C, Q07560); Lipase 5 (TGL5, YOR081C, Q12043); Lipase 4 (TGL4, YKR089C, P36165); Phosphatidylglycerophosphatase GEP4, mitochondrial (GEP4, YHR100C, P38812); Taz1p (N1NWI7); Cld1p (N1P9W4); Mitochondrial distribution and morphology protein 35 (MDM35, YKL053C-A, O60200); Mitochondrial distribution and morphology protein 10 (MDM10, YAL010C, P18409); Maintenance of mitochondrial morphology protein 1 (MMM1, YLL006W, P41800); Mitochondrial distribution and morphology protein 34 (MDM34, YGL219C, P53083); Phosphatidate cytidylyltransferase, mitochondrial (TAM41, YGR046W, P53230); Protein UPS1, mitochondrial (UPS1, YLR193C, Q05776); Lysophosphatidic acid:oleoyl-CoA acyltransferase 1 (LOA1, YPR139C, Q06508); Mitochondrial distribution and morphology protein 12 (MDM12, YOL009C, Q92328)

Metabolites
Coenzyme A; Glycerol 3-phosphate; Pyrophosphate; LPA(16:0/0:0); Cytidine triphosphate; Palmityl-CoA; Dihydroxyacetone phosphate; Cytidine monophosphate; NADPH; NADP; hexadec-2-enoyl-CoA; palmitoyl-CoA; hydron; water; phosphate; PA(16:0/16:1(9Z)); CL(12:0/16:1(11Z)/16:1(11Z)/20:1(13Z)); 1-MLCL(0:0/16:0/16:0/16:0); 2-MLCL(16:0/16:0/16:0/0:0); CDP-DG(12:0/16:1(11Z)); CDP-DG(16:1(11Z)/20:1(13Z)); PA(12:0/16:1(11Z)); PGP(16:0/16:0); PG(16:0/16:0); Glycerone phosphate

Pathway: Cardiolipin Biosynthesis CL(12:0/16:1(11Z)/16:1(11Z)/20:1(13Z)) (PW007295)